Polyketide sugar unit biosynthesis in Anaerococcus obesiensis == vaginalis (metagenomic species pangenome msp_1336)
Subsystem of Gut microbiome atlas model msp_1336, a genome-scale metabolic model of Anaerococcus obesiensis == vaginalis (metagenomic species pangenome msp_1336). It holds 3 reactions.
The model file names no subsystems; reactions are grouped by the subsystem or pathway that their identifiers have in BiGG, VMH, KEGG or MetaCyc, so a group may be only a fragment of its pathway.

- 2-Oxoglutarate + dTDP-3-amino-3,6-dideoxy-D-glucose -> L-Glutamate + dTDP-3-oxo-6-deoxy-D-glucose in the cytosol. rxn04285 (EC 2.6.1.89), no gene assigned.
- 2-Oxoglutarate + dTDP-3-amino-3,4,6-trideoxy-D-glucose -> L-Glutamate + dTDP-3-oxo-4,6-dideoxy-D-glucose in the cytosol. rxn04288 (EC 2.6.1.-), no gene assigned.
- NADPH + H+ + dTDP-3,4-dioxo-2,6-dideoxy-D-glucose <-> NADP + dTDP-4-oxo-2,6-dideoxy-D-glucose in the cytosol. dTDP-4-oxo-2,6-dideoxy-D-glucose:NADP+ 3-oxidoreductase (EC 1.1.1.-), no gene assigned.